# Fructose and mannose metabolism - Shigella dysenteriae Sd197
KEGG pathway sdy00051
Organism: Shigella dysenteriae Sd197 (Prokaryotes > Bacteria > Enterobacteria > Shigella)
Genes are placed on KEGG's reference pathway by orthology. The organism may not use every step.
Class: Metabolism > Carbohydrate metabolism

Reactions
* D-Fructose 6-phosphate <=> D-Mannose 6-phosphate. D-Mannose 6-phosphate <=> D-Fructose 6-phosphate (R00772, EC 5.3.1.8). Catalysed by mannose-6-phosphate isomerase: manA (SDY_1829).
* D-Fructose => D-Fructose 6-phosphate. ATP + D-Fructose <=> ADP + D-Fructose 6-phosphate (R00760, EC 2.7.1.4). Catalysed by fructokinase: yajF (SDY_0345).
* D-Fructose 6-phosphate => D-Fructose 1,6-bisphosphate. ATP + D-Fructose 6-phosphate <=> ADP + D-Fructose 1,6-bisphosphate (R00756, EC 2.7.1.11). Catalysed by 6-phosphofructokinase 1: pfkA (SDY_3831); 6-phosphofructokinase 2: pfkB (SDY_1816).
* D-Fructose 1,6-bisphosphate => D-Fructose 6-phosphate. D-Fructose 1,6-bisphosphate + H2O <=> D-Fructose 6-phosphate + Orthophosphate (R00762, EC 3.1.3.11). Catalysed by fructose-1,6-bisphosphatase II: glpX (SDY_3819); fructose-1,6-bisphosphatase I: fbp (SDY_4250).
* D-Fructose 1,6-bisphosphate <=> D-Glyceraldehyde 3-phosphate. D-Fructose 1,6-bisphosphate <=> Glycerone phosphate + D-Glyceraldehyde 3-phosphate (R01068, EC 4.1.2.13). Catalysed by fructose-bisphosphate aldolase, class II: fba (SDY_3157), SDY_4132; fructose-bisphosphate aldolase, class I: SDY_2270.
* D-Glyceraldehyde 3-phosphate <=> Glycerone phosphate (R01015, EC 5.3.1.1). Catalysed by triosephosphate isomerase (TIM): tpiA (SDY_3826).
* D-Fructose 1-phosphate <=> Glycerone phosphate + D-Glyceraldehyde (R02568, EC 4.1.2.13). Catalysed by fructose-bisphosphate aldolase, class II: fba, SDY_4132; fructose-bisphosphate aldolase, class I: SDY_2270.
* D-Fructose 1-phosphate => D-Fructose 1,6-bisphosphate. ATP + D-Fructose 1-phosphate <=> ADP + D-Fructose 1,6-bisphosphate (R13203, EC 2.7.1.56). Catalysed by 1-phosphofructokinase: fruK (SDY_2316).
* D-Fructose => D-Fructose 1-phosphate. Protein N(pi)-phospho-L-histidine + D-Fructose <=> Protein histidine + D-Fructose 1-phosphate (R03232, EC 2.7.1.202). Catalysed by fructose PTS system EIIBC or EIIC component: fruA (SDY_2315).
* D-Mannose => D-Mannose 6-phosphate. Protein N(pi)-phospho-L-histidine + D-Mannose <=> Protein histidine + D-Mannose 6-phosphate (R02630, EC 2.7.1.191). Catalysed by mannose PTS system EIIAB component: manX (SDY_1963); mannose PTS system EIID component: manZ (SDY_1965).
* 2-(alpha-D-Mannosyl)-3-phosphoglycerate => 2-O-(alpha-D-Mannosyl)-D-glycerate. 2-(alpha-D-Mannosyl)-3-phosphoglycerate + H2O <=> 2-O-(alpha-D-Mannosyl)-D-glycerate + Orthophosphate (R05790, EC 3.1.3.70). Catalysed by mannosyl-3-phosphoglycerate phosphatase: SDY_1051.
* L-Rhamnulose => L-Rhamnulose 1-phosphate. ATP + L-Rhamnulose <=> ADP + L-Rhamnulose 1-phosphate (R03014, EC 2.7.1.5). Catalysed by rhamnulokinase: rhaB (SDY_3842).
* L-Rhamnulose 1-phosphate => (S)-Lactaldehyde + Glycerone phosphate. L-Rhamnulose 1-phosphate <=> Glycerone phosphate + (S)-Lactaldehyde (R02263, EC 4.1.2.19). Catalysed by rhamnulose-1-phosphate aldolase: rhaD (SDY_3844).
* 2-Dehydro-3-deoxy-L-rhamnonate => (S)-Lactaldehyde. 2-Dehydro-3-deoxy-L-rhamnonate <=> (S)-Lactaldehyde + Pyruvate (R02261, EC 4.1.2.53). Catalysed by 2-dehydro-3-deoxy-L-rhamnonate aldolase: SDY_2440.
* D-Sorbitol <=> D-Fructose. D-Sorbitol + NAD+ <=> D-Fructose + NADH + H+ (R00875, EC 1.1.1.14). Catalysed by L-iditol 2-dehydrogenase: ydjJ (SDY_1493).
* D-Sorbitol => Sorbitol 6-phosphate. Protein N(pi)-phospho-L-histidine + D-Sorbitol <=> Protein histidine + Sorbitol 6-phosphate (R05820, EC 2.7.1.198). Catalysed by glucitol/sorbitol PTS system EIIA component: srlB (SDY_2901); glucitol/sorbitol PTS system EIIC component: srlA (SDY_2898).
* Sorbitol 6-phosphate <=> Sorbose 1-phosphate. Sorbitol 6-phosphate + NADP+ <=> Sorbose 1-phosphate + NADPH + H+ (R03234, EC 1.1.1.-). Catalysed by L-sorbose 1-phosphate reductase: SDY_3145, SDY_4317.
* Sorbitol 6-phosphate <=> D-Fructose 6-phosphate. Sorbitol 6-phosphate + NAD+ <=> D-Fructose 6-phosphate + NADH + H+ (R07133, EC 1.1.1.140). Catalysed by sorbitol-6-phosphate 2-dehydrogenase: srlD (SDY_2902).
* L-Fucose <=> L-Fuculose (R03163, EC 5.3.1.25, 5.3.1.3). Catalysed by L-fucose/D-arabinose isomerase: fucI (SDY_3020).
* L-Fuculose => L-Fuculose 1-phosphate. ATP + L-Fuculose <=> ADP + L-Fuculose 1-phosphate (R03241, EC 2.7.1.51). Catalysed by L-fuculokinase: fucK (SDY_3021).
* L-Fuculose 1-phosphate => (S)-Lactaldehyde + Glycerone phosphate. L-Fuculose 1-phosphate <=> Glycerone phosphate + (S)-Lactaldehyde (R02262, EC 4.1.2.17). Catalysed by L-fuculose-phosphate aldolase: fucA (SDY_3017).
* L-Sorbose => Sorbose 1-phosphate. Protein N(pi)-phospho-L-histidine + L-Sorbose <=> Protein histidine + Sorbose 1-phosphate (R04076, EC 2.7.1.206). Catalysed by sorbose PTS system EIIC component: SDY_4315; sorbose PTS system EIID component: SDY_4316.
* D-Mannitol 1-phosphate <=> Mannitol. D-Mannitol 1-phosphate + H2O <=> Mannitol + Orthophosphate (R02167, EC 3.1.3.22). Catalysed by mannitol-1-/sugar-/sorbitol-6-phosphatase: yfbT (SDY_2489); mannitol-1-/sugar-/sorbitol-6-/2-deoxyglucose-6-phosphatase: yniC (SDY_1820).
* Mannitol => D-Mannitol 1-phosphate. Protein N(pi)-phospho-L-histidine + Mannitol <=> Protein histidine + D-Mannitol 1-phosphate (R02704, EC 2.7.1.197). Catalysed by mannitol PTS system EIIA component: cmtB (SDY_3143); mannitol PTS system EIICBA or EIICB component: cmtA (SDY_3144).
